KBase model GCF_000305935.1: Amino sugar and nucleotide sugar metabolism
Organism: Thermacetogenium phaeum DSM 12270
8 reactions and 8 genes.
The model file names no subsystems; reactions are grouped by the subsystem or pathway that their identifiers have in BiGG, VMH, KEGG or MetaCyc, so a group may be only a fragment of its pathway.

1. UDP-N-acetylmuramate:NADP+ oxidoreductase (rxn02285_c0), EC 1.1.1.158, 1.3.1.98
   NADP + UDP-MurNAc <-> NADPH + H+ + UDP-N-acetylglucosamine enolpyruvate  (cytosol)
   Genes: TPH_RS06360

2. Phosphoenolpyruvate:UDP-N-acetyl-D-glucosamine 1-carboxyvinyl-transferase (rxn00461_c0), EC 2.5.1.7
   UDP-N-acetylglucosamine + Phosphoenolpyruvate <-> Phosphate + UDP-N-acetylglucosamine enolpyruvate  (cytosol)
   Genes: TPH_RS06365 and TPH_RS13920

3. Acetyl-CoA:D-glucosamine-1-phosphate N-acetyltransferase (rxn03638_c0), EC 2.3.1.157
   Acetyl-CoA + D-Glucosamine1-phosphate -> CoA + H+ + N-Acetyl-D-glucosamine1-phosphate  (cytosol)
   Genes: TPH_RS14045

4. UTP:N-acetyl-alpha-D-glucosamine-1-phosphate uridylyltransferase (rxn00293_c0), EC 2.7.7.23
   UTP + N-Acetyl-D-glucosamine1-phosphate <-> PPi + UDP-N-acetylglucosamine  (cytosol)
   Genes: TPH_RS14045

5. UDP-N-acetyl-D-glucosamine 2-epimerase (rxn00292_c0), EC 3.2.1.183, 5.1.3.14
   H2O + UDP-N-acetylglucosamine -> UDP + N-Acetyl-D-mannosamine  (cytosol)
   Genes: TPH_RS13620

6. UDP-N-acetyl-D-glucosamine 4-epimerase (rxn00295_c0), EC 5.1.3.2, 5.1.3.7
   UDP-N-acetylglucosamine <-> UDP-N-acetyl-D-galactosamine  (cytosol)
   Genes: TPH_RS01850

7. UDP-N-acetyl-D-glucosamine 2-epimerase (rxn00297_c0), EC 5.1.3.14
   UDP-N-acetylglucosamine <-> UDP-N-acetyl-D-mannosamine  (cytosol)
   Genes: TPH_RS13620

8. D-Glucosamine 1-phosphate 1,6-phosphomutase (rxn01485_c0), EC 5.4.2.10
   D-Glucosamine1-phosphate <-> D-Glucosamine phosphate  (cytosol)
   Genes: TPH_RS09805 and TPH_RS02730